TCA cycle IV (2-oxoglutarate decarboxylase) in an organism or community that the file does not name
Subsystem of filtered-Reactions.tbl (DriesClose/Validation-PaRMMoSaHN), a genome-scale metabolic model of an organism or community that the file does not name. It holds 24 reactions and 8 genes.

- H2O + Acetyl-CoA + Oxaloacetate → H+ + CoA + Citrate in the cytosol. acetyl-CoA:oxaloacetate C-acetyltransferase (thioester-hydrolysing) (EC 2.3.3.3, 2.3.3.16, 2.3.3.1, 4.1.3.7), encoded by BPNJPA_09110. KEGG R00351; MetaNetX MNXR96920.
- Citrate ⇌ Isocitrate in the cytosol. citrate hydroxymutase (EC 4.2.1.3, 4.2.1.4), encoded by BPNJPA_03405 or BPNJPA_05040. KEGG R01324; MetaNetX MNXR95384.
- NADP + Isocitrate → CO2 + 2-Oxoglutarate + NADPH in the cytosol. Isocitrate:NADP+ oxidoreductase (decarboxylating) (EC 1.1.1.42), encoded by BPNJPA_09100. KEGG R00267; MetaNetX MNXR100781.
- H+ + 2-Oxoglutarate → CO2 + 4-Oxobutanoate in the cytosol. 2-Oxoglutarate carboxy-lyase (EC 4.1.1.71), encoded by BPNJPA_04755 or BPNJPA_09125. KEGG R00272; MetaNetX MNXR102243.
- H+ + 2-Oxoglutarate + Isochorismate → CO2 + Pyruvate + SHCHC in the cytosol. menaquinone biosynthesis protein-related (EC 4.1.1.71), encoded by BPNJPA_04755 or BPNJPA_09125.
- NADP + Isocitrate ⇌ H+ + NADPH + Oxalosuccinate in the cytosol. Isocitrate:NADP+ oxidoreductase (decarboxylating) (EC 1.1.1.42), encoded by BPNJPA_09100. KEGG R01899; MetaNetX MNXR105340.
- H+ + Oxalosuccinate → CO2 + 2-Oxoglutarate in the cytosol. oxalosuccinate carboxy-lyase (2-oxoglutarate-forming) (EC 1.1.1.42), encoded by BPNJPA_09100. KEGG R00268; MetaNetX MNXR105305.
- NADP + D-threo-Isocitric acid ⇌ H+ + NADPH + Oxalosuccinate in the cytosol. Isocitrate:NADP+ oxidoreductase (EC 1.1.1.42), encoded by BPNJPA_09100.
- NADP + D-erythro-Isocitric acid ⇌ H+ + NADPH + Oxalosuccinate in the cytosol. Isocitrate:NADP+ oxidoreductase (EC 1.1.1.42), encoded by BPNJPA_09100.
- Isocitrate ⇌ H2O + cis-Aconitate in the cytosol. isocitrate hydro-lyase (cis-aconitate-forming) (EC 4.2.1.3, 4.2.1.4), encoded by BPNJPA_03405 or BPNJPA_05040. KEGG R01900; MetaNetX MNXR95387.
- Citrate ⇌ H2O + cis-Aconitate in the cytosol. citrate hydro-lyase (cis-aconitate-forming) (EC 4.2.1.3, 4.2.1.4), encoded by BPNJPA_03405 or BPNJPA_05040. KEGG R01325; MetaNetX MNXR95386.
- D-threo-Isocitric acid ⇌ H2O + cis-Aconitate in the cytosol. isocitrate hydro-lyase (cis-aconitate-forming) (EC 4.2.1.3, 4.2.1.4), encoded by BPNJPA_03405 or BPNJPA_05040.
- D-erythro-Isocitric acid ⇌ H2O + cis-Aconitate in the cytosol. isocitrate hydro-lyase (cis-aconitate-forming) (EC 4.2.1.3, 4.2.1.4), encoded by BPNJPA_03405 or BPNJPA_05040.
- Citrate ⇌ D-threo-Isocitric acid in the cytosol. citrate hydroxymutase (EC 4.2.1.3, 4.2.1.4), encoded by BPNJPA_03405 or BPNJPA_05040.
- NADP + D-threo-Isocitric acid → CO2 + 2-Oxoglutarate + NADPH in the cytosol. Isocitrate:NADP+ oxidoreductase (decarboxylating) (EC 1.1.1.42), encoded by BPNJPA_09100.
- Citrate ⇌ D-erythro-Isocitric acid in the cytosol. citrate hydroxymutase (EC 4.2.1.3, 4.2.1.4), encoded by BPNJPA_03405 or BPNJPA_05040.
- NADP + D-erythro-Isocitric acid → CO2 + 2-Oxoglutarate + NADPH in the cytosol. Isocitrate:NADP+ oxidoreductase (decarboxylating) (EC 1.1.1.42), encoded by BPNJPA_09100.
- CO2 + Succinatesemialdehyde-thiamindiphosphateanion → H+ + TPP + 2-Oxoglutarate in the cytosol. alpha-ketoglutarate decarboxylase (EC 4.1.1.71), encoded by BPNJPA_04755 or BPNJPA_09125.
- Fumarate + Menaquinol 8 → Succinate + Menaquinone 8 in the cytosol. fumarate reductase (EC 1.3.5.1), encoded by BPNJPA_15105 or BPNJPA_15110.
- Succinate + Ubiquinone-8 → Fumarate + Ubiquinol-8 in the cytosol. fumarate reductase complex (i.e. FRD, involved in anaerobic respiration, repressed in aerobic respiration) (EC 1.3.5.1), encoded by BPNJPA_15105 or BPNJPA_15110.
- Fumarate + 2-Demethylmenaquinol 8 → Succinate + 2-Demethylmenaquinone 8 in the cytosol. fumarate reductase (EC 1.3.5.1), encoded by BPNJPA_15105 or BPNJPA_15110.
- Succinate + Ubiquinone-6 → Fumarate + Ubiquinol-6 in the cytosol. Succinic dehydrogenase (EC 1.3.5.1), encoded by BPNJPA_15105 or BPNJPA_15110.
- Fumarate [cytosol] + mql7 [extracellular space] ⇌ Succinate [cytosol] + Menaquinone 7 [extracellular space]. succinate dehydrogenase (menaquinol 7:0 proton) (EC 1.3.5.1), encoded by BPNJPA_15105 or BPNJPA_15110.
- Fumarate [cytosol] + methymenaquinol 7 [extracellular space] → Succinate [cytosol] + methylmenaquinone 7 [extracellular space]. succinate dehydrogenase (methylmenaquinol 7: 0proton) (EC 1.3.5.1), encoded by BPNJPA_15105 or BPNJPA_15110.